A KEGG organism pathway
Organism: Rhizobium johnstonii (Prokaryotes > Bacteria > Alphaproteobacteria > Rhizobium) (part 3 of 10)
Projected from a reference pathway through KEGG orthologs, so not all of it need apply to this organism.

[Reaction sequence 29]
Step 5: 3-Phospho-D-glyceroyl phosphate <=> 3-Phospho-D-glycerate. Reaction R01512 (pgk), as in step 3 of reaction sequence 17.

[Reaction sequence 30]
Step 1: GTP <=> (8S)-3',8-Cyclo-7,8-dihydroguanosine 5'-triphosphate. GTP + S-Adenosyl-L-methionine + Reduced acceptor <=> (8S)-3',8-Cyclo-7,8-dihydroguanosine 5'-triphosphate + 5'-Deoxyadenosine + L-Methionine + Acceptor (R09394, EC 4.1.99.22). Catalysed by GTP 3',8-cyclase: moaA2 (RL2711), moaA1 (pRL80034).
Step 2: (8S)-3',8-Cyclo-7,8-dihydroguanosine 5'-triphosphate <=> Precursor Z. (8S)-3',8-Cyclo-7,8-dihydroguanosine 5'-triphosphate + H2O <=> Precursor Z + Diphosphate (R11372, EC 4.6.1.17). Catalysed by cyclic pyranopterin monophosphate synthase: moaC (RL2495).
Step 3: Precursor Z <=> Molybdopterin. Precursor Z + 2 Thiocarboxy-[sulfur-carrier protein] <=> Molybdopterin + 2 Sulfur-carrier protein (R09395, EC 2.8.1.12). Catalysed by molybdopterin synthase catalytic subunit: moaE (RL1584).
Step 4: Molybdopterin <=> Adenylated molybdopterin. ATP + Molybdopterin <=> Diphosphate + Adenylated molybdopterin (R09726, EC 2.7.7.75). Catalysed by molybdopterin adenylyltransferase: moaB (RL0934).
Step 5: Adenylated molybdopterin <=> Molybdoenzyme molybdenum cofactor. Adenylated molybdopterin + Molybdate <=> Molybdoenzyme molybdenum cofactor + AMP + H2O (R09735, EC 2.10.1.1). Catalysed by molybdopterin molybdotransferase: moeA (RL2496).

[Reaction sequence 31]
Step 1: IMP <=> N6-(1,2-Dicarboxyethyl)-AMP. GTP + IMP + L-Aspartate <=> GDP + Orthophosphate + N6-(1,2-Dicarboxyethyl)-AMP (R01135, EC 6.3.4.4). Catalysed by adenylosuccinate synthase: purA (RL3768).
Step 2: N6-(1,2-Dicarboxyethyl)-AMP <=> AMP. N6-(1,2-Dicarboxyethyl)-AMP <=> Fumarate + AMP (R01083, EC 4.3.2.2). Catalysed by adenylosuccinate lyase: purB (RL2601).
Step 3: AMP <=> ADP. ATP + AMP <=> 2 ADP (R00127, EC 2.7.4.3). Catalysed by adenylate kinase: adk1 (RL1795), adk2 (pRL100122).
Step 4: ADP <=> ATP. ATP + NDP <=> ADP + Nucleoside triphosphate (R00331, EC 2.7.4.6). Catalysed by nucleoside-diphosphate kinase: ndk.

[Reaction sequence 32]
Step 1: Tetrahydrofolate <=> 5,10-Methylenetetrahydrofolate. 5,10-Methylenetetrahydrofolate + Glycine + H2O <=> Tetrahydrofolate + L-Serine (R00945, EC 2.1.2.1). Catalysed by glycine hydroxymethyltransferase: glyA (RL1620).
Step 2: 5,10-Methylenetetrahydrofolate <=> 5,10-Methenyltetrahydrofolate. 5,10-Methylenetetrahydrofolate + NADP+ <=> 5,10-Methenyltetrahydrofolate + NADPH (R01220, EC 1.5.1.5). Catalysed by methylenetetrahydrofolate dehydrogenase (NADP+) / methenyltetrahydrofolate cyclohydrolase: RL0743.
Step 3: 5,10-Methenyltetrahydrofolate <=> 10-Formyltetrahydrofolate. 5,10-Methenyltetrahydrofolate + H2O <=> 10-Formyltetrahydrofolate + H+ (R01655, EC 3.5.4.9). Catalysed by methylenetetrahydrofolate dehydrogenase (NADP+) / methenyltetrahydrofolate cyclohydrolase: RL0743.
Step 4: 10-Formyltetrahydrofolate <=> Tetrahydrofolate. Tetrahydrofolate + Formate + ATP <=> ADP + Orthophosphate + 10-Formyltetrahydrofolate (R00943, EC 6.3.4.3). Catalysed by formate--tetrahydrofolate ligase: fhs (RL3525).

[Reaction sequence 33]
Step 1: Glycine + Lipoylprotein <=> [Protein]-S8-aminomethyldihydrolipoyllysine + CO2 (R03425, EC 1.4.4.2). Catalysed by glycine cleavage system P protein (glycine dehydrogenase): gcvP (RL2573).
Step 2: [Protein]-S8-aminomethyldihydrolipoyllysine + Tetrahydrofolate <=> Dihydrolipoylprotein + 5,10-Methylenetetrahydrofolate + Ammonia (R04125, EC 2.1.2.10). Catalysed by glycine cleavage system T protein (aminomethyltransferase): gcvT (RL2572), pRL110541, pRL110552.
Step 3: Dihydrolipoylprotein <=> Lipoylprotein. Dihydrolipoylprotein + NAD+ <=> Lipoylprotein + NADH + H+ (R03815, EC 1.8.1.4). Catalysed by dihydrolipoyl dehydrogenase: RL2246, lpdA, lpdV.
Step 4: From the substrate of step 2: Glycine + Tetrahydrofolate <=> Ammonia + 5,10-Methylenetetrahydrofolate. Glycine + Tetrahydrofolate + NAD+ <=> 5,10-Methylenetetrahydrofolate + Ammonia + CO2 + NADH + H+ (R01221, EC 1.4.1.27). Catalysed by glycine cleavage system P protein (glycine dehydrogenase): gcvP; dihydrolipoyl dehydrogenase: RL2246, lpdA, lpdV; glycine cleavage system T protein (aminomethyltransferase): gcvT, pRL110541, pRL110552.

[Reaction sequence 34]
Step 1: 3-Methyl-2-oxobutanoic acid + Acetyl-CoA <=> alpha-Isopropylmalate. alpha-Isopropylmalate + CoA <=> Acetyl-CoA + 3-Methyl-2-oxobutanoic acid + H2O (R01213, EC 2.3.3.13). Catalysed by 2-isopropylmalate synthase: leuA2 (RL1538), leuA1 (RL3513).
Step 2: alpha-Isopropylmalate => (2R,3S)-3-Isopropylmalate. alpha-Isopropylmalate <=> 2-Isopropylmaleate + H2O (R03968, EC 4.2.1.33). Catalysed by 3-isopropylmalate/(R)-2-methylmalate dehydratase large subunit: RL4555; 3-isopropylmalate/(R)-2-methylmalate dehydratase small subunit: leuD (RL4705). Then: (2R,3S)-3-Isopropylmalate <=> 2-Isopropylmaleate + H2O (R04001, EC 4.2.1.33). Catalysed by 3-isopropylmalate/(R)-2-methylmalate dehydratase large subunit: RL4555; 3-isopropylmalate/(R)-2-methylmalate dehydratase small subunit: leuD.
Step 3: (2R,3S)-3-Isopropylmalate <=> 4-Methyl-2-oxopentanoate. (2R,3S)-3-Isopropylmalate + NAD+ <=> (2S)-2-Isopropyl-3-oxosuccinate + NADH + H+ (R04426, EC 1.1.1.85). Catalysed by 3-isopropylmalate dehydrogenase: leuB (RL4707). Then: 4-Methyl-2-oxopentanoate + CO2 <=> (2S)-2-Isopropyl-3-oxosuccinate (R01652). Non-enzymatic.

[Reaction sequence 35 (genes listed for only part of it)]
Step 1: Acetyl-CoA <=> Malonyl-CoA. ATP + Acetyl-CoA + HCO3- <=> ADP + Orthophosphate + Malonyl-CoA (R00742, EC 6.4.1.2). Catalysed by acetyl-CoA carboxylase, biotin carboxylase subunit: accC1 (RL2088), accC2 (pRL100436), accC3 (pRL120152); acetyl-CoA carboxylase carboxyl transferase subunit alpha: accA (RL4355); acetyl-CoA carboxylase carboxyl transferase subunit beta: RL0023; acetyl-CoA carboxylase biotin carboxyl carrier protein: accB1 (RL2089), accB2 (pRL100437).
Step 2: Malonyl-CoA <=> Malonyl-[acyl-carrier protein]. Malonyl-CoA + Acyl-carrier protein <=> CoA + Malonyl-[acyl-carrier protein] (R01626, EC 2.3.1.39). Catalysed by [acyl-carrier-protein] S-malonyltransferase: fabD (RL1557).
Step 3: From the substrate of step 1: Acetyl-CoA <=> Acetyl-[acyl-carrier protein]. Reaction R01624. No gene is listed for this step.
Step 4: Acetyl-[acyl-carrier protein] + Malonyl-[acyl-carrier protein] <=> Acetoacetyl-[acp]. Reaction R04355 (fabB, fabF1, fabF2), as in step 1 of reaction sequence 1.
- Alternative to steps 3-4: Acetyl-CoA + Malonyl-[acyl-carrier protein] <=> Acetoacetyl-[acp]. Acetyl-CoA + Malonyl-[acyl-carrier protein] <=> Acetoacetyl-[acp] + CoA + CO2 (R10707, EC 2.3.1.180). Catalysed by 3-oxoacyl-[acyl-carrier-protein] synthase III: fabH (RL1639).

[Reaction sequence 36]
Step 1: D-Glucose 1-phosphate <=> dTDP-glucose. dTTP + D-Glucose 1-phosphate <=> Diphosphate + dTDP-glucose (R02328, EC 2.7.7.24). Catalysed by glucose-1-phosphate thymidylyltransferase: RL0795, rmlA (RL1623).
Step 2: dTDP-glucose <=> dTDP-4-oxo-6-deoxy-D-glucose. dTDP-glucose <=> dTDP-4-oxo-6-deoxy-D-glucose + H2O (R06513, EC 4.2.1.46). Catalysed by dTDP-glucose 4,6-dehydratase: rffG (RL1625).
Step 3: dTDP-4-oxo-6-deoxy-D-glucose <=> dTDP-4-dehydro-beta-L-rhamnose (R06514, EC 5.1.3.13). Catalysed by dTDP-4-dehydrorhamnose 3,5-epimerase: RL0243, rmlC (RL1626).
Step 4: dTDP-4-dehydro-beta-L-rhamnose <=> dTDP-L-rhamnose. dTDP-L-rhamnose + NADP+ <=> dTDP-4-dehydro-beta-L-rhamnose + NADPH + H+ (R02777, EC 1.1.1.133). Catalysed by dTDP-4-dehydrorhamnose reductase: rfbD (RL1624).

[Reaction sequence 37]
Step 1: Octanoyl-[acp] <=> [Lipoyl-carrier protein E2]-N6-octanoyl-L-lysine. Octanoyl-[acp] + Lipoyl-carrier protein E2 <=> [Lipoyl-carrier protein E2]-N6-octanoyl-L-lysine + Acyl-carrier protein (R12427, EC 2.3.1.181). Catalysed by lipoyl(octanoyl) transferase: lipB (RL2555).
Step 2: [Lipoyl-carrier protein E2]-N6-octanoyl-L-lysine <=> Enzyme N6-(dihydrolipoyl)lysine. [Lipoyl-carrier protein E2]-N6-octanoyl-L-lysine + [Fe-S] cluster scaffold protein carrying a [4Fe-4S]2+ cluster + 2 S-Adenosyl-L-methionine + 2 Reduced [2Fe-2S] ferredoxin + 8 H+ <=> Enzyme N6-(dihydrolipoyl)lysine + [Fe-S] cluster scaffold protein + 2 Hydrogen sulfide + 4 Fe2+ + 2 L-Methionine + 2 5'-Deoxyadenosine + 2 Oxidized [2Fe-2S] ferredoxin (R12423, EC 2.8.1.8). Catalysed by lipoyl synthase: RL2249.
Step 3: From the substrate of step 1: Octanoyl-[acp] <=> [Glycine cleavage system H]-N6-octanoyl-L-lysine. Octanoyl-[acp] + Glycine cleavage system H <=> [Glycine cleavage system H]-N6-octanoyl-L-lysine + Acyl-carrier protein (R12428, EC 2.3.1.181). Catalysed by lipoyl(octanoyl) transferase: lipB.
Step 4: [Glycine cleavage system H]-N6-octanoyl-L-lysine <=> Dihydrolipoylprotein. [Glycine cleavage system H]-N6-octanoyl-L-lysine + [Fe-S] cluster scaffold protein carrying a [4Fe-4S]2+ cluster + 2 S-Adenosyl-L-methionine + 2 Reduced [2Fe-2S] ferredoxin + 8 H+ <=> Dihydrolipoylprotein + [Fe-S] cluster scaffold protein + 2 Hydrogen sulfide + 4 Fe2+ + 2 L-Methionine + 2 5'-Deoxyadenosine + 2 Oxidized [2Fe-2S] ferredoxin (R12424, EC 2.8.1.8). Catalysed by lipoyl synthase: RL2249.

[Reaction sequence 38]
Step 1: GMP <=> Guanosine. GMP + H2O <=> Guanosine + Orthophosphate (R01227, EC 3.1.3.5). Catalysed by 5'/3'-nucleotidase: surE; 5'-nucleotidase / UDP-sugar diphosphatase: RL4075.
Step 2: Guanosine <=> Guanine. Guanosine + Orthophosphate <=> Guanine + alpha-D-Ribose 1-phosphate (R02147, EC 2.4.2.1). Catalysed by purine-nucleoside phosphorylase: punA; purine-nucleoside/S-methyl-5'-thioadenosine phosphorylase / adenosine deaminase: RL3465.
Step 3: Guanine <=> Xanthine. Guanine + H2O <=> Xanthine + Ammonia (R01676, EC 3.5.4.3). Catalysed by guanine deaminase: guaD (RL3577).
Step 4: Xanthine <=> Urate. Reaction R02103 (yagR, yagS, xdhA, xdhB, yagT), as in step 7 of reaction sequence 21.

[Reaction sequence 39]
Step 1: Ectoine <=> N(alpha)-Acetyl-L-2,4-diaminobutyrate. Ectoine + H2O <=> N(alpha)-Acetyl-L-2,4-diaminobutyrate (R09800, EC 3.5.4.44). Catalysed by ectoine hydrolase: pRL120054.
Step 2: N(alpha)-Acetyl-L-2,4-diaminobutyrate <=> L-2,4-Diaminobutanoate. N(alpha)-Acetyl-L-2,4-diaminobutyrate + H2O <=> L-2,4-Diaminobutanoate + Acetate (R09801, EC 3.5.1.125). Catalysed by N2-acetyl-L-2,4-diaminobutanoate deacetylase: pRL120055.
Step 3: L-2,4-Diaminobutanoate <=> L-Aspartate 4-semialdehyde. L-Glutamate + L-Aspartate 4-semialdehyde <=> 2-Oxoglutarate + L-2,4-Diaminobutanoate (R06977, EC 2.6.1.76). Catalysed by L-2,4-diaminobutyrate transaminase: opaC (pRL120043).
Step 4: L-Aspartate 4-semialdehyde <=> L-Aspartate. L-Aspartate 4-semialdehyde + NAD+ + H2O <=> L-Aspartate + NADH + H+ (R09805, EC 1.2.1.-). Catalysed by aspartate-semialdehyde dehydrogenase: gabD6 (pRL120044).

[Reaction sequence 40]
Step 1: 5-(2-Hydroxyethyl)-4-methylthiazole <=> 4-Methyl-5-(2-phosphooxyethyl)thiazole. ATP + 5-(2-Hydroxyethyl)-4-methylthiazole <=> ADP + 4-Methyl-5-(2-phosphooxyethyl)thiazole (R04448, EC 2.7.1.50). Catalysed by hydroxyethylthiazole kinase: thiM (pRL110443).
Step 2: New starting compound: 4-Amino-5-hydroxymethyl-2-methylpyrimidine <=> 4-Amino-2-methyl-5-(phosphooxymethyl)pyrimidine. ATP + 4-Amino-5-hydroxymethyl-2-methylpyrimidine <=> ADP + 4-Amino-2-methyl-5-(phosphooxymethyl)pyrimidine (R03471, EC 2.7.1.49). Catalysed by hydroxymethylpyrimidine/phosphomethylpyrimidine kinase: thiD (pRL110441).
Step 3: 4-Amino-2-methyl-5-(phosphooxymethyl)pyrimidine <=> 4-Amino-5-hydroxymethyl-2-methylpyrimidine diphosphate. ATP + 4-Amino-2-methyl-5-(phosphooxymethyl)pyrimidine <=> ADP + 4-Amino-5-hydroxymethyl-2-methylpyrimidine diphosphate (R04509, EC 2.7.4.7). Catalysed by hydroxymethylpyrimidine/phosphomethylpyrimidine kinase: thiD.
Step 4: 4-Amino-5-hydroxymethyl-2-methylpyrimidine diphosphate + 4-Methyl-5-(2-phosphooxyethyl)thiazole <=> Thiamin monophosphate. 4-Amino-5-hydroxymethyl-2-methylpyrimidine diphosphate + 4-Methyl-5-(2-phosphooxyethyl)thiazole <=> Diphosphate + Thiamin monophosphate (R03223, EC 2.5.1.3). Catalysed by thiamine-phosphate pyrophosphorylase: thiE2 (RL4040), thiE (pRL110442).

[Reaction sequence 41]
Step 1: 3-Phospho-D-glycerate <=> 3-Phosphonooxypyruvate. 3-Phospho-D-glycerate + NAD+ <=> 3-Phosphonooxypyruvate + NADH + H+ (R01513, EC 1.1.1.95). Catalysed by D-3-phosphoglycerate dehydrogenase / 2-oxoglutarate reductase: RL3960, pRL120588.
Step 2: 3-Phosphonooxypyruvate <=> O-Phospho-L-serine. O-Phospho-L-serine + 2-Oxoglutarate <=> 3-Phosphonooxypyruvate + L-Glutamate (R04173, EC 2.6.1.52). Catalysed by phosphoserine aminotransferase: serC (RL3961).
Step 3: O-Phospho-L-serine <=> L-Serine. O-Phospho-L-serine + H2O <=> L-Serine + Orthophosphate (R00582, EC 3.1.3.3). Catalysed by phosphoserine phosphatase: serB (RL3250).

[Reaction sequence 42]
Step 1: Chorismate <=> Prephenate (R01715, EC 5.4.99.5). Catalysed by chorismate mutase: RL4548.
Step 2: Prephenate <=> Phenylpyruvate. Prephenate <=> Phenylpyruvate + H2O + CO2 (R01373, EC 4.2.1.51). Catalysed by prephenate dehydratase: RL0139.
Step 3: Phenylpyruvate <=> L-Phenylalanine. L-Phenylalanine + 2-Oxoglutarate <=> Phenylpyruvate + L-Glutamate (R00694, EC 2.6.1.1, 2.6.1.57, 2.6.1.9). Catalysed by aspartate aminotransferase: aatA, aatA2, aatA3; histidinol-phosphate aminotransferase: hisC3, hisC1, hisC2; aromatic-amino-acid transaminase: aspC, pRL100056.

[Reaction sequence 43]
Step 1: Chorismate <=> Prephenate. Reaction R01715 (RL4548), as in step 1 of reaction sequence 42.
Step 2: Prephenate <=> L-Arogenate. Oxaloacetate + L-Arogenate <=> L-Aspartate + Prephenate (R01731, EC 2.6.1.57). Catalysed by aromatic-amino-acid transaminase: aspC, pRL100056.
Step 3: L-Arogenate <=> L-Tyrosine. L-Arogenate + NAD+ <=> L-Tyrosine + CO2 + NADH + H+ (R00732, EC 1.3.1.43). Catalysed by cyclohexadieny/prephenate dehydrogenase: tyrC (RL4337).

[Reaction sequence 44]
Step 1: L-Glutamate <=> L-Glutamyl 5-phosphate. ATP + L-Glutamate <=> ADP + L-Glutamyl 5-phosphate (R00239, EC 2.7.2.11). Catalysed by glutamate 5-kinase: proB (RL4682).
Step 2: L-Glutamyl 5-phosphate <=> L-Glutamate 5-semialdehyde. L-Glutamate 5-semialdehyde + Orthophosphate + NADP+ <=> L-Glutamyl 5-phosphate + NADPH + H+ (R03313, EC 1.2.1.41). Catalysed by glutamate-5-semialdehyde dehydrogenase: proA (RL4683).
Step 3: L-Glutamate 5-semialdehyde <=> (S)-1-Pyrroline-5-carboxylate. L-Glutamate 5-semialdehyde <=> (S)-1-Pyrroline-5-carboxylate + H2O (R03314). Non-enzymatic.
Step 4: (S)-1-Pyrroline-5-carboxylate <=> L-Proline. L-Proline + NADP+ <=> (S)-1-Pyrroline-5-carboxylate + NADPH + H+ (R01251, EC 1.5.1.2). Catalysed by pyrroline-5-carboxylate reductase: proC1 (RL3460), proC2 (pRL120421).

[Reaction sequence 45]
Step 1: Propanoyl-CoA <=> (S)-Methylmalonyl-CoA. ATP + Propanoyl-CoA + HCO3- <=> ADP + Orthophosphate + (S)-Methylmalonyl-CoA (R01859, EC 6.4.1.3). Catalysed by propionyl-CoA carboxylase alpha subunit: pccA (RL2558); propionyl-CoA carboxylase beta subunit: pccB (RL2563).
Step 2: (S)-Methylmalonyl-CoA <=> (R)-Methylmalonyl-CoA. (R)-Methylmalonyl-CoA <=> (S)-Methylmalonyl-CoA (R02765, EC 5.1.99.1). Catalysed by methylmalonyl-CoA/ethylmalonyl-CoA epimerase: RL1717.
Step 3: (R)-Methylmalonyl-CoA <=> Succinyl-CoA (R00833, EC 5.4.99.2). Catalysed by methylmalonyl-CoA mutase: pRL90299.

[Reaction sequence 46]
Step 1: alpha-D-Glucose <=> alpha-D-Glucose 6-phosphate. ATP + alpha-D-Glucose <=> ADP + alpha-D-Glucose 6-phosphate (R01786, EC 2.7.1.2). Catalysed by glucokinase: glk (RL0182); glucokinase: pRL120034.
Step 2: alpha-D-Glucose 6-phosphate <=> D-Glucose 1-phosphate. D-Glucose 1-phosphate <=> alpha-D-Glucose 6-phosphate (R00959, EC 5.4.2.2). Catalysed by phosphoglucomutase: pgm (RL4118).
Step 3: D-Glucose 1-phosphate <=> UDP-glucose. UTP + D-Glucose 1-phosphate <=> Diphosphate + UDP-glucose (R00289, EC 2.7.7.9). Catalysed by UTP--glucose-1-phosphate uridylyltransferase: exoN (RL4081).

[Reaction sequence 47]
Step 1: Choline <=> Betaine aldehyde. Choline + Acceptor <=> Betaine aldehyde + Reduced acceptor (R01025, EC 1.1.99.1). Catalysed by choline dehydrogenase: betA (RL1270).
Step 2: Betaine aldehyde <=> Betaine. Betaine aldehyde + NAD+ + H2O <=> Betaine + NADH + 2 H+ (R02565, EC 1.2.1.8). Catalysed by betaine-aldehyde dehydrogenase: betB (RL1271), RL1823. Alternatively: Betaine aldehyde + NADP+ + H2O <=> Betaine + NADPH + 2 H+ (R02566, EC 1.2.1.8). Catalysed by betaine-aldehyde dehydrogenase: betB, RL1823.

[Reaction sequence 48]
Step 1: Nitrate <=> Nitrite. Nitrite + Acceptor + H2O <=> Nitrate + Reduced acceptor (R00798, EC 1.7.99.-). Catalysed by assimilatory nitrate reductase catalytic subunit: nasA (RL1989).
Step 2: Nitrite <=> Ammonia. Ammonia + 3 NAD+ + 2 H2O <=> Nitrite + 3 NADH + 3 H+ (R00787, EC 1.7.1.4). Catalysed by nitrite reductase [NAD(P)H] small subunit: nirD (RL1990); nitrite reductase [NAD(P)H] large subunit: nasD (RL1991). Alternatively: Ammonia + 3 NADP+ + 2 H2O <=> Nitrite + 3 NADPH + 3 H+ (R00789, EC 1.7.1.4). Catalysed by nitrite reductase [NAD(P)H] small subunit: nirD; nitrite reductase [NAD(P)H] large subunit: nasD.

[Reaction sequence 49]
Step 1: Phosphatidylethanolamine <=> Phosphatidyl-N-methylethanolamine. S-Adenosyl-L-methionine + Phosphatidylethanolamine <=> S-Adenosyl-L-homocysteine + Phosphatidyl-N-methylethanolamine (R02056, EC 2.1.1.17). Catalysed by phosphatidylethanolamine/phosphatidyl-N-methylethanolamine N-methyltransferase: pmtA (RL0333), RL0471, pmtA (RL1338).
Step 2: Phosphatidyl-N-methylethanolamine <=> Phosphatidyl-N-dimethylethanolamine. S-Adenosyl-L-methionine + Phosphatidyl-N-methylethanolamine <=> S-Adenosyl-L-homocysteine + Phosphatidyl-N-dimethylethanolamine (R03424, EC 2.1.1.71). Catalysed by phosphatidylethanolamine/phosphatidyl-N-methylethanolamine N-methyltransferase: pmtA, RL0471.
Step 3: Phosphatidyl-N-dimethylethanolamine <=> Phosphatidylcholine. S-Adenosyl-L-methionine + Phosphatidyl-N-dimethylethanolamine <=> S-Adenosyl-L-homocysteine + Phosphatidylcholine (R01320, EC 2.1.1.71). Catalysed by phosphatidylethanolamine/phosphatidyl-N-methylethanolamine N-methyltransferase: pmtA, RL0471.

[Reaction sequence 50]
Step 1: Phosphatidate <=> CDP-diacylglycerol. CTP + Phosphatidate <=> Diphosphate + CDP-diacylglycerol (R01799, EC 2.7.7.41). Catalysed by phosphatidate cytidylyltransferase: cdsA (RL2226), pRL90200.
Step 2: CDP-diacylglycerol <=> Phosphatidylserine. CDP-diacylglycerol + L-Serine <=> CMP + Phosphatidylserine (R01800, EC 2.7.8.8). Catalysed by CDP-diacylglycerol---serine O-phosphatidyltransferase: RL1532.
Step 3: Phosphatidylserine <=> Phosphatidylethanolamine. Phosphatidylserine <=> Phosphatidylethanolamine + CO2 (R02055, EC 4.1.1.65). Catalysed by phosphatidylserine decarboxylase: psd (RL1533).

[Reaction sequence 51]
Step 1: Carbamoyl phosphate + L-Ornithine <=> L-Citrulline. Carbamoyl phosphate + L-Ornithine <=> Orthophosphate + L-Citrulline (R01398, EC 2.1.3.3). Catalysed by ornithine carbamoyltransferase: argF (RL0550).
Step 2: L-Citrulline + L-Aspartate <=> N-(L-Arginino)succinate. ATP + L-Citrulline + L-Aspartate <=> AMP + Diphosphate + N-(L-Arginino)succinate (R01954, EC 6.3.4.5). Catalysed by argininosuccinate synthase: argG (RL2987), argG (RL4515).
Step 3: N-(L-Arginino)succinate <=> L-Arginine + Fumarate. N-(L-Arginino)succinate <=> Fumarate + L-Arginine (R01086, EC 4.3.2.1). Catalysed by argininosuccinate lyase: argH (RL4323).

[Reaction sequence 52]
Step 1: UDP-glucose <=> UDP-glucuronate. UDP-glucose + H2O + 2 NAD+ <=> UDP-glucuronate + 2 NADH + 2 H+ (R00286, EC 1.1.1.22). Catalysed by UDPglucose 6-dehydrogenase: rkpK (RL3667).
Step 2: UDP-glucuronate <=> UDP-D-xylose. UDP-glucuronate <=> UDP-D-xylose + CO2 (R01384, EC 4.1.1.35). Catalysed by UDP-glucuronate decarboxylase: RL0077, RL0560, pRL90147.
Step 3: UDP-D-xylose <=> UDP-L-arabinose. UDP-L-arabinose <=> UDP-D-xylose (R01473, EC 5.1.3.5). Catalysed by UDP-arabinose 4-epimerase: RL0078, RL0559.

[Reaction sequence 53]
Step 1: UDP-N-acetyl-alpha-D-glucosamine <=> UDP-2-acetamido-4-dehydro-2,6-dideoxyglucose. UDP-N-acetyl-alpha-D-glucosamine <=> UDP-2-acetamido-4-dehydro-2,6-dideoxyglucose + H2O (R10266, EC 4.2.1.135). Catalysed by UDP-N-acetylglucosamine 4,6-dehydratase: RL0810, lpsB2 (pRL90052).
Step 2: UDP-2-acetamido-4-dehydro-2,6-dideoxyglucose <=> UDP-2-acetamido-2,6-dideoxy-alpha-D-glucose. UDP-2-acetamido-4-dehydro-2,6-dideoxyglucose + NADPH + H+ <=> UDP-2-acetamido-2,6-dideoxy-alpha-D-glucose + NADP+ (R12556, EC 1.1.1.426). Catalysed by UDP-N-acetyl-alpha-D-quinovosamine dehydrogenase: galE (RL3304). Alternatively: UDP-2-acetamido-4-dehydro-2,6-dideoxyglucose + NADH + H+ <=> UDP-2-acetamido-2,6-dideoxy-alpha-D-glucose + NAD+ (R12760, EC 1.1.1.426). Catalysed by UDP-N-acetyl-alpha-D-quinovosamine dehydrogenase: galE.

[Reaction sequence 54]
Step 1: L-Serine <=> O-Acetyl-L-serine. L-Serine + Acetyl-CoA <=> O-Acetyl-L-serine + CoA (R00586, EC 2.3.1.30). Catalysed by serine O-acetyltransferase: cysE1 (RL2209), cysE2 (RL4152).
Step 2: O-Acetyl-L-serine + Hydrogen sulfide <=> L-Cysteine. O-Acetyl-L-serine + Hydrogen sulfide <=> L-Cysteine + Acetate (R00897, EC 2.5.1.47). Catalysed by cysteine synthase: cysK (RL0340), cysB (RL1979).

[Reaction sequence 55]
Step 1: L-Arginine <=> L-Ornithine. L-Arginine + H2O <=> L-Ornithine + Urea (R00551, EC 3.5.3.1). Catalysed by arginase: arcA (RL4384).
Step 2: L-Ornithine <=> Putrescine. L-Ornithine <=> Putrescine + CO2 (R00670, EC 4.1.1.17). Catalysed by ornithine decarboxylase: RL4156.

[Reaction sequence 56]
Step 1: L-Glutamate <=> gamma-L-Glutamyl-L-cysteine. ATP + L-Glutamate + L-Cysteine <=> ADP + Orthophosphate + gamma-L-Glutamyl-L-cysteine (R00894, EC 6.3.2.2). Catalysed by glutamate---cysteine ligase: RL0855.
Step 2: gamma-L-Glutamyl-L-cysteine <=> Glutathione. ATP + gamma-L-Glutamyl-L-cysteine + Glycine <=> ADP + Orthophosphate + Glutathione (R00497, EC 6.3.2.3). Catalysed by glutathione synthase: RL0338.

[Reaction sequence 57]
Step 1: (S)-Malate <=> Pyruvate + CO2. (S)-Malate + NADP+ <=> Pyruvate + CO2 + NADPH + H+ (R00216, EC 1.1.1.40). Catalysed by malate dehydrogenase (oxaloacetate-decarboxylating)(NADP+): tme (RL0407), dme (RL2671).
Step 2: Pyruvate <=> Phosphoenolpyruvate. ATP + Pyruvate + Orthophosphate <=> AMP + Phosphoenolpyruvate + Diphosphate (R00206, EC 2.7.9.1). Catalysed by pyruvate, orthophosphate dikinase: ppdK (RL1086).

[Reaction sequence 58]
Step 1: Starch <=> D-Glucose 1-phosphate. Starch + Orthophosphate <=> Amylose + D-Glucose 1-phosphate (R02111, EC 2.4.1.1). Catalysed by glycogen phosphorylase: glgP (RL4114); 4-alpha-glucanotransferase: malQ (pRL120723); glycogen debranching enzyme: glgX (RL4119).
Step 2: D-Glucose 1-phosphate <=> D-Glucose 6-phosphate (R08639, EC 5.4.2.2). Catalysed by phosphoglucomutase: pgm.

[Reaction sequence 59]
Step 1: L-Proline <=> (S)-1-Pyrroline-5-carboxylate. L-Proline + Quinone <=> (S)-1-Pyrroline-5-carboxylate + Hydroquinone (R01253, EC 1.5.5.2). Catalysed by RHH-type transcriptional regulator, proline utilization regulon repressor / proline dehydrogenase / delta 1-pyrroline-5-carboxylate dehydrogenase: putA (pRL120554).
Step 2: (S)-1-Pyrroline-5-carboxylate <=> L-Glutamate 5-semialdehyde. L-Glutamate 5-semialdehyde <=> (S)-1-Pyrroline-5-carboxylate + H2O (R03314). Non-enzymatic.
Step 3: L-Glutamate 5-semialdehyde <=> L-Glutamate. L-Glutamate 5-semialdehyde + NADP+ + H2O <=> L-Glutamate + NADPH + H+ (R13148, EC 1.2.1.88). Catalysed by RHH-type transcriptional regulator, proline utilization regulon repressor / proline dehydrogenase / delta 1-pyrroline-5-carboxylate dehydrogenase: putA.

[Reaction sequence 60]
Step 1: GDP-mannose <=> GDP-4-dehydro-6-deoxy-D-mannose. GDP-mannose <=> GDP-4-dehydro-6-deoxy-D-mannose + H2O (R00888, EC 4.2.1.47). Catalysed by GDPmannose 4,6-dehydratase: gmd (RL0825), pRL90133.
Step 2: GDP-4-dehydro-6-deoxy-D-mannose <=> GDP-L-fucose. GDP-L-fucose + NADP+ <=> GDP-4-dehydro-6-deoxy-D-mannose + NADPH + H+ (R05692, EC 1.1.1.271). Catalysed by GDP-L-fucose synthase: fcl (RL0826), wcaG (pRL90132).

[Reaction sequence 61 (genes listed for only part of it)]
Step 1: Palmitoyl-CoA <=> trans-Hexadec-2-enoyl-CoA. Palmitoyl-CoA + FAD <=> trans-Hexadec-2-enoyl-CoA + FADH2 (R01279, EC 1.3.8.7). Catalysed by acyl-CoA dehydrogenase: RL4596, pRL100145, pRL100376.
Step 2: trans-Hexadec-2-enoyl-CoA <=> (S)-3-Hydroxyhexadecanoyl-CoA. (S)-3-Hydroxyhexadecanoyl-CoA <=> trans-Hexadec-2-enoyl-CoA + H2O (R04738, EC 4.2.1.17). Catalysed by enoyl-CoA hydratase: RL0373; 3-hydroxyacyl-CoA dehydrogenase / enoyl-CoA hydratase / 3-hydroxybutyryl-CoA epimerase: RL0594.
Step 3: (S)-3-Hydroxyhexadecanoyl-CoA <=> 3-Oxopalmitoyl-CoA. (S)-3-Hydroxyhexadecanoyl-CoA + NAD+ <=> 3-Oxopalmitoyl-CoA + NADH + H+ (R04737, EC 1.1.1.35). Catalysed by 3-hydroxyacyl-CoA dehydrogenase / enoyl-CoA hydratase / 3-hydroxybutyryl-CoA epimerase: RL0594.
Step 4: 3-Oxopalmitoyl-CoA <=> Tetradecanoyl-CoA + Acetyl-CoA. Reaction R03991. No gene is listed for this step.
Step 5: Tetradecanoyl-CoA <=> trans-Tetradec-2-enoyl-CoA. Tetradecanoyl-CoA + FAD <=> trans-Tetradec-2-enoyl-CoA + FADH2 (R03990, EC 1.3.8.7). Catalysed by acyl-CoA dehydrogenase: RL4596, pRL100145, pRL100376.
Step 6: trans-Tetradec-2-enoyl-CoA <=> (S)-3-Hydroxytetradecanoyl-CoA. (S)-3-Hydroxytetradecanoyl-CoA <=> trans-Tetradec-2-enoyl-CoA + H2O (R04740, EC 4.2.1.17). Catalysed by enoyl-CoA hydratase: RL0373; 3-hydroxyacyl-CoA dehydrogenase / enoyl-CoA hydratase / 3-hydroxybutyryl-CoA epimerase: RL0594.
Step 7: (S)-3-Hydroxytetradecanoyl-CoA <=> 3-Oxotetradecanoyl-CoA. (S)-3-Hydroxytetradecanoyl-CoA + NAD+ <=> 3-Oxotetradecanoyl-CoA + NADH (R04739, EC 1.1.1.35). Catalysed by 3-hydroxyacyl-CoA dehydrogenase / enoyl-CoA hydratase / 3-hydroxybutyryl-CoA epimerase: RL0594.
Step 8: 3-Oxotetradecanoyl-CoA <=> Lauroyl-CoA + Acetyl-CoA. Reaction R03858. No gene is listed for this step.
Step 9: Lauroyl-CoA <=> 2-trans-Dodecenoyl-CoA. Lauroyl-CoA + FAD <=> 2-trans-Dodecenoyl-CoA + FADH2 (R03857, EC 1.3.8.7). Catalysed by acyl-CoA dehydrogenase: RL4596, pRL100145, pRL100376.
Step 10: 2-trans-Dodecenoyl-CoA <=> (S)-3-Hydroxydodecanoyl-CoA. (S)-3-Hydroxydodecanoyl-CoA <=> 2-trans-Dodecenoyl-CoA + H2O (R04170, EC 4.2.1.17). Catalysed by enoyl-CoA hydratase: RL0373; 3-hydroxyacyl-CoA dehydrogenase / enoyl-CoA hydratase / 3-hydroxybutyryl-CoA epimerase: RL0594.
Step 11: (S)-3-Hydroxydodecanoyl-CoA <=> 3-Oxododecanoyl-CoA. (S)-3-Hydroxydodecanoyl-CoA + NAD+ <=> 3-Oxododecanoyl-CoA + NADH + H+ (R04741, EC 1.1.1.35). Catalysed by 3-hydroxyacyl-CoA dehydrogenase / enoyl-CoA hydratase / 3-hydroxybutyryl-CoA epimerase: RL0594.
Step 12: 3-Oxododecanoyl-CoA <=> Decanoyl-CoA + Acetyl-CoA. Reaction R04742. No gene is listed for this step.
Step 13: Decanoyl-CoA <=> trans-Dec-2-enoyl-CoA. Decanoyl-CoA + FAD <=> trans-Dec-2-enoyl-CoA + FADH2 (R04754, EC 1.3.8.7). Catalysed by acyl-CoA dehydrogenase: RL4596, pRL100145, pRL100376.
Step 14: trans-Dec-2-enoyl-CoA <=> (S)-Hydroxydecanoyl-CoA. (S)-Hydroxydecanoyl-CoA <=> trans-Dec-2-enoyl-CoA + H2O (R04744, EC 4.2.1.17). Catalysed by enoyl-CoA hydratase: RL0373; 3-hydroxyacyl-CoA dehydrogenase / enoyl-CoA hydratase / 3-hydroxybutyryl-CoA epimerase: RL0594.
Step 15: (S)-Hydroxydecanoyl-CoA <=> 3-Oxodecanoyl-CoA. Reaction R04743. No gene is listed for this step.
Step 16: 3-Oxodecanoyl-CoA <=> Octanoyl-CoA + Acetyl-CoA. Reaction R03778. No gene is listed for this step.
Step 17: Octanoyl-CoA <=> trans-Oct-2-enoyl-CoA. Octanoyl-CoA + FAD <=> trans-Oct-2-enoyl-CoA + FADH2 (R03777, EC 1.3.8.7). Catalysed by acyl-CoA dehydrogenase: RL4596, pRL100145, pRL100376.
Step 18: trans-Oct-2-enoyl-CoA <=> (S)-3-Hydroxyoctanoyl-CoA. (S)-3-Hydroxyoctanoyl-CoA <=> trans-Oct-2-enoyl-CoA + H2O (R04746, EC 4.2.1.17). Catalysed by enoyl-CoA hydratase: RL0373; 3-hydroxyacyl-CoA dehydrogenase / enoyl-CoA hydratase / 3-hydroxybutyryl-CoA epimerase: RL0594.
Step 19: (S)-3-Hydroxyoctanoyl-CoA <=> 3-Oxooctanoyl-CoA. (S)-3-Hydroxyoctanoyl-CoA + NAD+ <=> 3-Oxooctanoyl-CoA + NADH + H+ (R04745, EC 1.1.1.35). Catalysed by 3-hydroxyacyl-CoA dehydrogenase / enoyl-CoA hydratase / 3-hydroxybutyryl-CoA epimerase: RL0594.
Step 20: 3-Oxooctanoyl-CoA <=> Hexanoyl-CoA + Acetyl-CoA. Reaction R04747. No gene is listed for this step.
Step 21: Hexanoyl-CoA <=> trans-Hex-2-enoyl-CoA. Hexanoyl-CoA + FAD <=> trans-Hex-2-enoyl-CoA + FADH2 (R04751, EC 1.3.8.1, 1.3.8.7). Catalysed by butyryl-CoA dehydrogenase: pRL100302; acyl-CoA dehydrogenase: RL4596, pRL100145, pRL100376.

This pathway is Metabolic pathways - Rhizobium johnstonii.
KEGG pathway rle01100
